Cardiolipin Biosynthesis CL(8:0/20:0/i-24:0/a-25:0) (SMP0328551)

Organism: Mus musculus
Category: Metabolite Pathway / Metabolic

Description
Cardiolipin (CL) is an important component of the inner mitochondrial membrane where it constitutes about 20% of the total lipid composition. It is essential for the optimal function of numerous enzymes that are involved in mitochondrial energy metabolism (Wikipedia). Cardiolipin biosynthesis occurs mainly in the mitochondria, but there also exists an alternative synthesis route for CDP-diacylglycerol that takes place in the endoplasmic reticulum. This second route may supplement this pathway. All membrane-localized enzymes are coloured dark green in the image. First, dihydroxyacetone phosphate (or glycerone phosphate) from glycolysis is used by the cytosolic enzyme glycerol-3-phosphate dehydrogenase [NAD(+)] to synthesize sn-glycerol 3-phosphate. Second, the mitochondrial outer membrane enzyme glycerol-3-phosphate acyltransferase esterifies an acyl-group to the sn-1 position of sn-glycerol 3-phosphate to form 1-acyl-sn-glycerol 3-phosphate (lysophosphatidic acid or LPA). Third, the enzyme 1-acyl-sn-glycerol-3-phosphate acyltransferase converts LPA into phosphatidic acid (PA or 1,2-diacyl-sn-glycerol 3-phosphate) by esterifying an acyl-group to the sn-2 position of the glycerol backbone. PA is then transferred to the inner mitochondrial membrane to continue cardiolipin synthesis. Fourth, magnesium-dependent phosphatidate cytidylyltransferase catalyzes the conversion of PA into CDP-diacylglycerol. Fifth, CDP-diacylglycerol--glycerol-3-phosphate 3-phosphatidyltransferase synthesizes phosphatidylglycerophosphate (PGP). Sixth, phosphatidylglycerophosphatase and protein-tyrosine phosphatase dephosphorylates PGP to form phosphatidylglycerol (PG). Last, cardiolipin synthase catalyzes the synthesis of cardiolipin by transferring a phosphatidyl group from a second CDP-diacylglycerol to PG. It requires a divalent metal cation cofactor.

Proteins
Glycerol-3-phosphate dehydrogenase [NAD(+)], cytoplasmic (Gpd1, P13707); Glycerol-3-phosphate dehydrogenase [NAD(+)], cytoplasmic (Gpd1, Q5DTS5); 1-Acyl-sn-glycerol-3-phosphate acyltransferase epsilon (Agpat5, Q9D1E8); 1-acyl-sn-glycerol-3-phosphate acyltransferase epsilon (Agpat5, Q8CGN6); Phosphatidate cytidylyltransferase 2 (Cds2, Q99L43); Phosphatidate cytidylyltransferase 2 (Cds2, Q6NSU1); CDP-diacylglycerol--glycerol-3-phosphate 3-phosphatidyltransferase, mitochondrial (Pgs1, Q8BHF7); CDP-diacylglycerol--glycerol-3-phosphate 3-phosphatidyltransferase, mitochondrial (Pgs1, Q8R4R7); Phosphatidylglycerophosphatase and protein-tyrosine phosphatase 1 (Ptpmt1, Q66GT5); Phosphatidylglycerophosphatase and protein-tyrosine phosphatase 1 (Ptpmt1, Q9D622); Glycerol-3-phosphate acyltransferase; Cardiolipin synthase

Genes in the diagram
Gpam, Crls1

Metabolites
CDP-DG(i-24:0/a-25:0); Coenzyme A; Cytidine monophosphate; Cytidine triphosphate; Dihydroxyacetone phosphate; Eicosanoyl-CoA; Glycerol 3-phosphate; Hydrogen Ion; LysoPA(8:0/0:0); NAD; NADH; Octanoyl-CoA; PA(8:0/20:0); PG(16:0/16:0); Phosphate; Pyrophosphate; Water

Reactions among these elements
1. Dihydroxyacetone phosphate + NADH => Glycerol 3-phosphate + NAD; catalysed by Glycerol-3-phosphate dehydrogenase [NAD(+)], cytoplasmic (Gpd1)
2. Octanoyl-CoA + Glycerol 3-phosphate => Coenzyme A + LysoPA(8:0/0:0); catalysed by Glycerol-3-phosphate acyltransferase (Gpam)

References
PMID 3027100, PMID 3755721, PMID 3015943, PMID 1721057, PMID 16682971, PMID 16141072